Biotin metabolism in Bacteroides vulgatus ERR1022358
Subsystem of AGORA2 Bacteroides vulgatus ERR1022358, a genome-scale metabolic model of Bacteroides vulgatus ERR1022358, version 2.01. It holds 5 reactions and 9 genes.

1. 8-amino-7-oxononanoate synthase, EC 2.3.1.47
   L-alanine + proton + Pimeloyl-CoA ⇌ 8-Amino-7-oxononanoate + Carbon dioxide + Coenzyme A  (cytosol)
   Genes: ERR1022358.contigs.RAST.CDS.1832 or ERR1022358.contigs.RAST.CDS.3915

2. adenosylmethionine-8-amino-7-oxononanoate transaminase, EC 2.6.1.62
   8-Amino-7-oxononanoate + S-Adenosyl-L-methionine ⇌ S-Adenosyl-4-methylthio-2-oxobutanoate + 7,8-Diaminononanoate  (cytosol)
   Genes: ERR1022358.contigs.RAST.CDS.1831

3. dethiobiotin synthase, EC 6.3.3.3
   ATP + Carbon dioxide + 7,8-Diaminononanoate → ADP + Dethiobiotin + 3 proton + hydrogenphosphate  (cytosol)
   Genes: ERR1022358.contigs.RAST.CDS.1835

4. Biotin synthase, EC 2.8.1.6
   S-Adenosyl-L-methionine + Dethiobiotin + Sulfur → Biotin + 5-Deoxyadenosine + proton + L-methionine  (cytosol)
   Genes: ERR1022358.contigs.RAST.CDS.1830

5. biotin-carboxyl-carrier-protein:carbon-dioxide ligase (ADP-forming)
   Holocarboxylase (biotin covalent bound to Lys residue of apoC) + ATP + Bicarbonate → ADP + Carboxybiotin-carboxyl-carrier protein + proton + hydrogenphosphate  (cytosol)
   Genes: (ERR1022358.contigs.RAST.CDS.4019 or ERR1022358.contigs.RAST.CDS.2085) and unknown gene and (ERR1022358.contigs.RAST.CDS.4018 or ERR1022358.contigs.RAST.CDS.2086) and unknown gene